A KEGG organism pathway
Organism: Shewanella sp. MR-7 (Prokaryotes > Bacteria > other Gammaproteobacteria > Shewanella)
The steps and any description are KEGG's general ones. This genome's genes are matched to them by orthology.
Only part of this genome's gene assignments is listed here.

Reactions
- UDP-glucose <=> UDP-glucuronate. UDP-glucose + H2O + 2 NAD+ <=> UDP-glucuronate + 2 NADH + 2 H+ (R00286, EC 1.1.1.22). Catalysed by UDPglucose 6-dehydrogenase: Shewmr7_3978.
- D-Glucose 1-phosphate => UDP-glucose. UTP + D-Glucose 1-phosphate <=> Diphosphate + UDP-glucose (R00289, EC 2.7.7.9). Catalysed by UTP--glucose-1-phosphate uridylyltransferase: Shewmr7_2675.
- D-Xylose => D-Xylonolactone. D-Xylose + NAD+ <=> D-Xylonolactone + NADH + H+ (R01429, EC 1.1.1.175). Catalysed by D-xylose 1-dehydrogenase: Shewmr7_1990.
- D-Ribulose 5-phosphate <=> D-Xylulose 5-phosphate (R01529, EC 5.1.3.1). Catalysed by ribulose-phosphate 3-epimerase: Shewmr7_0253.
- D-Ribulose <=> D-Ribulose 5-phosphate. ATP + D-Ribulose <=> ADP + D-Ribulose 5-phosphate (R01526, EC 2.7.1.16). Catalysed by L-ribulokinase: Shewmr7_1997.
- L-Arabinose <=> L-Ribulose (R01761, EC 5.3.1.4). Catalysed by L-arabinose isomerase: Shewmr7_1995.
- L-Ribulose <=> L-Ribulose 5-phosphate. ATP + L-Ribulose <=> ADP + L-Ribulose 5-phosphate (R02439, EC 2.7.1.16). Catalysed by L-ribulokinase: Shewmr7_1997.
- L-Ribulose 5-phosphate <=> D-Xylulose 5-phosphate (R05850, EC 5.1.3.4). Catalysed by L-ribulose-5-phosphate 4-epimerase: Shewmr7_1996.

This pathway is Pentose and glucuronate interconversions - Shewanella sp. MR-7.
KEGG pathway shm00040
Class: Metabolism > Carbohydrate metabolism
